Organism: Saccharomyces cerevisiae S288C
Source: YMDB

Reactions of these enzymes among the pathway's metabolites
1. PA(16:0/16:0) + Hydrogen Ion + Cytidine triphosphate => Pyrophosphate + CDP-DG(15:0/18:0); enzyme: Phosphatidate cytidylyltransferase (CDS1), Phosphatidate cytidylyltransferase, mitochondrial (TAM41)
2. CDP-DG(15:0/18:0) + Glycerol 3-phosphate => PGP(15:0/18:0) + Hydrogen Ion + Cytidine monophosphate; enzyme: CDP-diacylglycerol--glycerol-3-phosphate 3-phosphatidyltransferase (PGS1)
3. PGP(15:0/18:0) + Water => Phosphate + PG(15:0/18:0); enzyme: Phosphatidylglycerophosphatase GEP4, mitochondrial (GEP4)
4. PG(15:0/18:0) + CDP-DG(15:0/18:0) => Cytidine monophosphate + Hydrogen Ion + CL(15:0/18:0/15:0/18:0); enzyme: Cardiolipin synthase (CRD1)
5. CL(15:0/18:0/15:0/18:0) => 1-MLCL(0:0/16:0/16:0/16:0); enzyme: Cld1p (N1P9W4)
6. 2-MLCL(16:0/16:0/16:0/0:0) => CL(15:0/18:0/15:0/18:0); enzyme: Taz1p (N1NWI7)

Proteins
Probable 1-acyl-sn-glycerol-3-phosphate acyltransferase (SLC1, YDL052C, P33333); Glycerol-3-phosphate O-acyltransferase 1 (GPT1, YBL011W, P32784); Glycerol-3-phosphate O-acyltransferase 2 (GPT2, YKR067W, P36148); Lysophospholipid acyltransferase (ALE1, YOR175C, Q08548); CDP-diacylglycerol--glycerol-3-phosphate 3-phosphatidyltransferase (PGS1, YCL004W, P25578); Phosphatidate cytidylyltransferase (CDS1, YBR029C, P38221); Cardiolipin synthase (CRD1, YDL142C, Q07560); Lipase 5 (TGL5, YOR081C, Q12043); Lipase 4 (TGL4, YKR089C, P36165); Phosphatidylglycerophosphatase GEP4, mitochondrial (GEP4, YHR100C, P38812); Taz1p (N1NWI7); Cld1p (N1P9W4); Mitochondrial distribution and morphology protein 35 (MDM35, YKL053C-A, O60200); Mitochondrial distribution and morphology protein 10 (MDM10, YAL010C, P18409); Maintenance of mitochondrial morphology protein 1 (MMM1, YLL006W, P41800); Mitochondrial distribution and morphology protein 34 (MDM34, YGL219C, P53083); Phosphatidate cytidylyltransferase, mitochondrial (TAM41, YGR046W, P53230); Protein UPS1, mitochondrial (UPS1, YLR193C, Q05776); Lysophosphatidic acid:oleoyl-CoA acyltransferase 1 (LOA1, YPR139C, Q06508); Mitochondrial distribution and morphology protein 12 (MDM12, YOL009C, Q92328)

Metabolites
Coenzyme A; Glycerol 3-phosphate; Pyrophosphate; LPA(16:0/0:0); Cytidine triphosphate; Palmityl-CoA; Dihydroxyacetone phosphate; Cytidine monophosphate; NADPH; NADP; hexadec-2-enoyl-CoA; palmitoyl-CoA; hydron; water; phosphate; PA(16:0/16:0); PA(16:0/16:1(9Z)); CL(15:0/18:0/15:0/18:0); 1-MLCL(0:0/16:0/16:0/16:0); 2-MLCL(16:0/16:0/16:0/0:0); CDP-DG(15:0/18:0); PGP(15:0/18:0); PG(15:0/18:0); Glycerone phosphate

Pathway: Cardiolipin Biosynthesis CL(15:0/18:0/15:0/18:0) (PW011795)